MG1655_limonene (neilswainston/subliminal): Pentose phosphate pathway
Organism: Escherichia coli str. K-12 substr. MG1655
10 reactions and 13 genes.
The model file names no subsystems; reactions are grouped by the subsystem or pathway that their identifiers have in BiGG, VMH, KEGG or MetaCyc, so a group may be only a fragment of its pathway.

1. Glucose 6-phosphate dehydrogenase, EC 1.1.1.363, 1.1.1.49
   D-Glucose 6-phosphate + NADP+ <=> 6-phospho-D-glucono-1,5-lactone + H+ + NADPH  (cytosol)
   Genes: zwf

2. 6-phosphogluconolactonase, EC 3.1.1.31
   6-phospho-D-glucono-1,5-lactone + H2O => 6-Phospho-D-gluconate + H+  (cytosol)
   Genes: pgl

3. 6-phosphogluconate dehydratase, EC 4.2.1.12
   6-Phospho-D-gluconate => 2-Dehydro-3-deoxy-D-gluconate 6-phosphate + H2O  (cytosol)
   Genes: edd

4. 2-dehydro-3-deoxy-phosphogluconate aldolase, EC 4.1.2.14, 4.1.2.55
   2-Dehydro-3-deoxy-D-gluconate 6-phosphate => Glyceraldehyde 3-phosphate + Pyruvate  (cytosol)
   Genes: eda

5. Transaldolase, EC 2.2.1.2
   Glyceraldehyde 3-phosphate + Sedoheptulose 7-phosphate <=> D-Erythrose 4-phosphate + D-Fructose 6-phosphate  (cytosol)
   Genes: talB or talA

6. Transketolase, EC 2.2.1.1
   D-Erythrose 4-phosphate + D-Xylulose 5-phosphate <=> D-Fructose 6-phosphate + Glyceraldehyde 3-phosphate  (cytosol)
   Genes: tktB or tktA

7. Transketolase, EC 2.2.1.1
   Alpha-D-Ribose 5-phosphate + D-Xylulose 5-phosphate <=> Glyceraldehyde 3-phosphate + Sedoheptulose 7-phosphate  (cytosol)
   Genes: tktA or tktB

8. Phosphogluconate dehydrogenase, EC 1.1.1.351, 1.1.1.44
   6-Phospho-D-gluconate + NADP+ => CO2 + NADPH + D-Ribulose 5-phosphate  (cytosol)
   Genes: gnd

9. Ribulose 5-phosphate 3-epimerase, EC 5.1.3.1
   D-Ribulose 5-phosphate <=> D-Xylulose 5-phosphate  (cytosol)
   Genes: rpe or sgcE

10. Ribose-5-phosphate isomerase, EC 5.3.1.6
   Alpha-D-Ribose 5-phosphate <=> D-Ribulose 5-phosphate  (cytosol)
   Genes: rpiA or rpiB

Genes: eda, edd, zwf, gnd, pgl, rpe, sgcE, rpiA, rpiB, talB, talA, tktA, tktB